Reactions with no subsystem in Saccharomyces cerevisiae S288C (part 29 of 103)
Subsystem of RBA model of TFA model of The Consensus Genome-Scale Metabolic Model of Yeast (SchubertP/DeleteriousGenes), a genome-scale metabolic model of Saccharomyces cerevisiae S288C. It holds 8844 reactions and 1384 genes.

- 0.017 Ala-tRNA(Ala) [cytoplasm] + 0.614 GTP [cytoplasm] + 1.228 H2O [cytoplasm] + 0.002 Cys-tRNA(Cys) [cytoplasm] + 0.018 Asp-tRNA(Asp) [cytoplasm] + 0.016 Glu-tRNA(Glu) [cytoplasm] + 0.013 Phe-tRNA(Phe) [cytoplasm] + 0.024 Gly-tRNA(Gly) [cytoplasm] + 0.009 His-tRNA(His) [cytoplasm] + 0.016 Ile-tRNA(Ile) [cytoplasm] + 0.03 Lys-tRNA(Lys) [cytoplasm] + 0.025 Leu-tRNA(Leu) [cytoplasm] + 0.007 Met-tRNA(Met) [cytoplasm] + 0.013 Asn-tRNA(Asn) [cytoplasm] + 0.016 Pro-tRNA(Pro) [cytoplasm] + 0.011 Gln-tRNA(Gln) [cytoplasm] + 0.019 Arg-tRNA(Arg) [cytoplasm] + 0.02 Ser-tRNA(Ser) [cytoplasm] + 0.012 Thr-tRNA(Thr) [cytoplasm] + 0.022 Val-tRNA(Val) [cytoplasm] + 0.003 Trp-tRNA(Trp) [cytoplasm] + 0.014 Tyr-tRNA(Tyr) [cytoplasm] + 0.614 ATP [cytoplasm] + 0.307 ATP [mitochondrion] + 0.307 H2O [mitochondrion] → 0.017 tRNA(Ala) [cytoplasm] + 0.614 GDP [cytoplasm] + 1.228 phosphate [cytoplasm] + 1.535 H+ [cytoplasm] + 0.002 tRNA(Cys) [cytoplasm] + 0.018 tRNA(Asp) [cytoplasm] + 0.016 tRNA(Glu) [cytoplasm] + 0.013 tRNA(Phe) [cytoplasm] + 0.024 tRNA(Gly) [cytoplasm] + 0.009 tRNA(His) [cytoplasm] + 0.016 tRNA(Ile) [cytoplasm] + 0.03 tRNA(Lys) [cytoplasm] + 0.025 tRNA(Leu) [cytoplasm] + 0.007 tRNA(Met) [cytoplasm] + 0.013 tRNA(Asn) [cytoplasm] + 0.016 tRNA(Pro) [cytoplasm] + 0.011 tRNA(Gln) [cytoplasm] + 0.019 tRNA(Arg) [cytoplasm] + 0.02 tRNA(Ser) [cytoplasm] + 0.012 tRNA(Thr) [cytoplasm] + 0.022 tRNA(Val) [cytoplasm] + 0.003 tRNA(Trp) [cytoplasm] + 0.014 tRNA(Tyr) [cytoplasm] + 0.307 capacity pm_translation [cytoplasm] + 0.614 ADP [cytoplasm] + 0.01535 capacity pm_folding [cytoplasm] + 0.01535 capacity pm_tom_translocation [cytoplasm] + 0.307 ADP [mitochondrion] + 0.307 phosphate [mitochondrion] + 0.307 H+ [mitochondrion] + 0.01535 capacity pm_tim23_translocation [cytoplasm] + macromolecule YBR251W (P33759) [mitochondrion]. production reaction for YBR251W (µmol), no gene assigned.
- 0.016 Ala-tRNA(Ala) + 0.294 GTP + 0.441 H2O + 0.011 Asp-tRNA(Asp) + 0.004 Glu-tRNA(Glu) + 0.004 Phe-tRNA(Phe) + 0.017 Gly-tRNA(Gly) + 0.001 His-tRNA(His) + 0.011 Ile-tRNA(Ile) + 0.008 Lys-tRNA(Lys) + 0.007 Leu-tRNA(Leu) + 0.003 Met-tRNA(Met) + 0.003 Asn-tRNA(Asn) + 0.004 Pro-tRNA(Pro) + 0.007 Gln-tRNA(Gln) + 0.007 Arg-tRNA(Arg) + 0.012 Ser-tRNA(Ser) + 0.012 Thr-tRNA(Thr) + 0.016 Val-tRNA(Val) + 0.004 Tyr-tRNA(Tyr) + 0.001 Mg(2+) + 0.147 ATP → 0.016 tRNA(Ala) + 0.294 GDP + 0.441 phosphate + 0.588 H+ + 0.011 tRNA(Asp) + 0.004 tRNA(Glu) + 0.004 tRNA(Phe) + 0.017 tRNA(Gly) + 0.001 tRNA(His) + 0.011 tRNA(Ile) + 0.008 tRNA(Lys) + 0.007 tRNA(Leu) + 0.003 tRNA(Met) + 0.003 tRNA(Asn) + 0.004 tRNA(Pro) + 0.007 tRNA(Gln) + 0.007 tRNA(Arg) + 0.012 tRNA(Ser) + 0.012 tRNA(Thr) + 0.016 tRNA(Val) + 0.004 tRNA(Tyr) + 0.147 capacity pm_translation + 0.147 ADP + 0.00735 capacity pm_folding + macromolecule YBR252W (P33317) in the cytoplasm. production reaction for YBR252W (µmol), no gene assigned.
- macromolecule YBR252W (P33317) [cytoplasm] + 14.886 fwd efficiency DUTPDP_iso1_enzyme [cytoplasm] → 0.147 compartment density for c [cytoplasm] + 0.147 compartment density for cell [cell]. DUTPDP_iso1_enzyme concentration (µmol), encoded by DUT1 [YBR252W].
- 0.006 Ala-tRNA(Ala) + 0.476 GTP + 0.714 H2O + 0.004 Cys-tRNA(Cys) + 0.014 Asp-tRNA(Asp) + 0.015 Glu-tRNA(Glu) + 0.009 Phe-tRNA(Phe) + 0.022 Gly-tRNA(Gly) + 0.004 His-tRNA(His) + 0.028 Ile-tRNA(Ile) + 0.014 Lys-tRNA(Lys) + 0.014 Leu-tRNA(Leu) + 0.005 Met-tRNA(Met) + 0.017 Asn-tRNA(Asn) + 0.005 Pro-tRNA(Pro) + 0.011 Gln-tRNA(Gln) + 0.007 Arg-tRNA(Arg) + 0.018 Ser-tRNA(Ser) + 0.016 Thr-tRNA(Thr) + 0.022 Val-tRNA(Val) + 0.001 Trp-tRNA(Trp) + 0.006 Tyr-tRNA(Tyr) + 0.238 ATP → 0.006 tRNA(Ala) + 0.476 GDP + 0.714 phosphate + 0.952 H+ + 0.004 tRNA(Cys) + 0.014 tRNA(Asp) + 0.015 tRNA(Glu) + 0.009 tRNA(Phe) + 0.022 tRNA(Gly) + 0.004 tRNA(His) + 0.028 tRNA(Ile) + 0.014 tRNA(Lys) + 0.014 tRNA(Leu) + 0.005 tRNA(Met) + 0.017 tRNA(Asn) + 0.005 tRNA(Pro) + 0.011 tRNA(Gln) + 0.007 tRNA(Arg) + 0.018 tRNA(Ser) + 0.016 tRNA(Thr) + 0.022 tRNA(Val) + 0.001 tRNA(Trp) + 0.006 tRNA(Tyr) + 0.238 capacity pm_translation + 0.238 ADP + 0.0119 capacity pm_folding + macromolecule YBR256C (P38145) in the cytoplasm. production reaction for YBR256C (µmol), no gene assigned.
- 3 macromolecule YBR256C (P38145) [cytoplasm] + 2.95443 fwd efficiency RBFSb_enzyme [cytoplasm] → 0.714 compartment density for c [cytoplasm] + 0.714 compartment density for cell [cell]. RBFSb_enzyme concentration (µmol), encoded by RIB5 [YBR256C].
- 0.039 Ala-tRNA(Ala) [cytoplasm] + 0.98 GTP [cytoplasm] + 1.96 H2O [cytoplasm] + 0.004 Cys-tRNA(Cys) [cytoplasm] + 0.021 Asp-tRNA(Asp) [cytoplasm] + 0.028 Glu-tRNA(Glu) [cytoplasm] + 0.018 Phe-tRNA(Phe) [cytoplasm] + 0.043 Gly-tRNA(Gly) [cytoplasm] + 0.014 His-tRNA(His) [cytoplasm] + 0.029 Ile-tRNA(Ile) [cytoplasm] + 0.035 Lys-tRNA(Lys) [cytoplasm] + 0.044 Leu-tRNA(Leu) [cytoplasm] + 0.014 Met-tRNA(Met) [cytoplasm] + 0.018 Asn-tRNA(Asn) [cytoplasm] + 0.025 Pro-tRNA(Pro) [cytoplasm] + 0.019 Gln-tRNA(Gln) [cytoplasm] + 0.02 Arg-tRNA(Arg) [cytoplasm] + 0.043 Ser-tRNA(Ser) [cytoplasm] + 0.025 Thr-tRNA(Thr) [cytoplasm] + 0.029 Val-tRNA(Val) [cytoplasm] + 0.003 Trp-tRNA(Trp) [cytoplasm] + 0.019 Tyr-tRNA(Tyr) [cytoplasm] + 0.001 pyridoxal 5'-phosphate [cytoplasm] + 0.98 ATP [cytoplasm] + 0.49 ATP [mitochondrion] + 0.49 H2O [mitochondrion] → 0.039 tRNA(Ala) [cytoplasm] + 0.98 GDP [cytoplasm] + 1.96 phosphate [cytoplasm] + 2.45 H+ [cytoplasm] + 0.004 tRNA(Cys) [cytoplasm] + 0.021 tRNA(Asp) [cytoplasm] + 0.028 tRNA(Glu) [cytoplasm] + 0.018 tRNA(Phe) [cytoplasm] + 0.043 tRNA(Gly) [cytoplasm] + 0.014 tRNA(His) [cytoplasm] + 0.029 tRNA(Ile) [cytoplasm] + 0.035 tRNA(Lys) [cytoplasm] + 0.044 tRNA(Leu) [cytoplasm] + 0.014 tRNA(Met) [cytoplasm] + 0.018 tRNA(Asn) [cytoplasm] + 0.025 tRNA(Pro) [cytoplasm] + 0.019 tRNA(Gln) [cytoplasm] + 0.02 tRNA(Arg) [cytoplasm] + 0.043 tRNA(Ser) [cytoplasm] + 0.025 tRNA(Thr) [cytoplasm] + 0.029 tRNA(Val) [cytoplasm] + 0.003 tRNA(Trp) [cytoplasm] + 0.019 tRNA(Tyr) [cytoplasm] + 0.49 capacity pm_translation [cytoplasm] + 0.98 ADP [cytoplasm] + 0.0245 capacity pm_folding [cytoplasm] + 0.0245 capacity pm_tom_translocation [cytoplasm] + 0.49 ADP [mitochondrion] + 0.49 phosphate [mitochondrion] + 0.49 H+ [mitochondrion] + 0.0245 capacity pm_tim23_translocation [cytoplasm] + macromolecule YBR263W (P37292) [mitochondrion]. production reaction for YBR263W (µmol), no gene assigned.
- macromolecule YBR263W (P37292) [mitochondrion] + 0.441968 fwd efficiency GHMT2rm_enzyme [cytoplasm] + 4.91076 rev efficiency GHMT2rm_enzyme [cytoplasm] → 0.49 compartment density for m [mitochondrion] + 0.49 compartment density for cell [cell]. GHMT2rm_enzyme concentration (µmol), encoded by SHM1 [YBR263W].
- 0.025 Ala-tRNA(Ala) [cytoplasm] + 0.64 GTP [cytoplasm] + 0.96 H2O [cytoplasm] + 0.01 Cys-tRNA(Cys) [cytoplasm] + 0.016 Asp-tRNA(Asp) [cytoplasm] + 0.022 Glu-tRNA(Glu) [cytoplasm] + 0.016 Phe-tRNA(Phe) [cytoplasm] + 0.021 Gly-tRNA(Gly) [cytoplasm] + 0.006 His-tRNA(His) [cytoplasm] + 0.022 Ile-tRNA(Ile) [cytoplasm] + 0.02 Lys-tRNA(Lys) [cytoplasm] + 0.036 Leu-tRNA(Leu) [cytoplasm] + 0.006 Met-tRNA(Met) [cytoplasm] + 0.012 Asn-tRNA(Asn) [cytoplasm] + 0.012 Pro-tRNA(Pro) [cytoplasm] + 0.013 Gln-tRNA(Gln) [cytoplasm] + 0.014 Arg-tRNA(Arg) [cytoplasm] + 0.017 Ser-tRNA(Ser) [cytoplasm] + 0.018 Thr-tRNA(Thr) [cytoplasm] + 0.018 Val-tRNA(Val) [cytoplasm] + 0.004 Trp-tRNA(Trp) [cytoplasm] + 0.012 Tyr-tRNA(Tyr) [cytoplasm] + 0.32 ATP [cytoplasm] → 0.025 tRNA(Ala) [cytoplasm] + 0.64 GDP [cytoplasm] + 0.96 phosphate [cytoplasm] + 1.28 H+ [cytoplasm] + 0.01 tRNA(Cys) [cytoplasm] + 0.016 tRNA(Asp) [cytoplasm] + 0.022 tRNA(Glu) [cytoplasm] + 0.016 tRNA(Phe) [cytoplasm] + 0.021 tRNA(Gly) [cytoplasm] + 0.006 tRNA(His) [cytoplasm] + 0.022 tRNA(Ile) [cytoplasm] + 0.02 tRNA(Lys) [cytoplasm] + 0.036 tRNA(Leu) [cytoplasm] + 0.006 tRNA(Met) [cytoplasm] + 0.012 tRNA(Asn) [cytoplasm] + 0.012 tRNA(Pro) [cytoplasm] + 0.013 tRNA(Gln) [cytoplasm] + 0.014 tRNA(Arg) [cytoplasm] + 0.017 tRNA(Ser) [cytoplasm] + 0.018 tRNA(Thr) [cytoplasm] + 0.018 tRNA(Val) [cytoplasm] + 0.004 tRNA(Trp) [cytoplasm] + 0.012 tRNA(Tyr) [cytoplasm] + 0.32 capacity pm_translation [cytoplasm] + 0.32 ADP [cytoplasm] + 0.016 capacity pm_folding [cytoplasm] + macromolecule YBR265W (P38342) [endoplasmic reticulum]. production reaction for YBR265W (µmol), no gene assigned.
- macromolecule YBR265W (P38342) [endoplasmic reticulum] + 1.40021 fwd efficiency r_0041_enzyme [cytoplasm] → 0.32 compartment density for er [endoplasmic reticulum] + 0.32 compartment density for cell [cell]. r_0041_enzyme concentration (µmol), encoded by TSC10 [YBR265W].
- 0.008 Ala-tRNA(Ala) [cytoplasm] + 0.21 GTP [cytoplasm] + 0.42 H2O [cytoplasm] + 0.001 Cys-tRNA(Cys) [cytoplasm] + 0.005 Asp-tRNA(Asp) [cytoplasm] + 0.005 Glu-tRNA(Glu) [cytoplasm] + 0.001 Phe-tRNA(Phe) [cytoplasm] + 0.004 Gly-tRNA(Gly) [cytoplasm] + 0.002 His-tRNA(His) [cytoplasm] + 0.005 Ile-tRNA(Ile) [cytoplasm] + 0.009 Lys-tRNA(Lys) [cytoplasm] + 0.013 Leu-tRNA(Leu) [cytoplasm] + 0.001 Met-tRNA(Met) [cytoplasm] + 0.008 Asn-tRNA(Asn) [cytoplasm] + 0.004 Pro-tRNA(Pro) [cytoplasm] + 0.004 Gln-tRNA(Gln) [cytoplasm] + 0.008 Arg-tRNA(Arg) [cytoplasm] + 0.011 Ser-tRNA(Ser) [cytoplasm] + 0.003 Thr-tRNA(Thr) [cytoplasm] + 0.007 Val-tRNA(Val) [cytoplasm] + 0.003 Trp-tRNA(Trp) [cytoplasm] + 0.003 Tyr-tRNA(Tyr) [cytoplasm] + 0.21 ATP [cytoplasm] + 0.105 ATP [mitochondrion] + 0.105 H2O [mitochondrion] → 0.008 tRNA(Ala) [cytoplasm] + 0.21 GDP [cytoplasm] + 0.42 phosphate [cytoplasm] + 0.525 H+ [cytoplasm] + 0.001 tRNA(Cys) [cytoplasm] + 0.005 tRNA(Asp) [cytoplasm] + 0.005 tRNA(Glu) [cytoplasm] + 0.001 tRNA(Phe) [cytoplasm] + 0.004 tRNA(Gly) [cytoplasm] + 0.002 tRNA(His) [cytoplasm] + 0.005 tRNA(Ile) [cytoplasm] + 0.009 tRNA(Lys) [cytoplasm] + 0.013 tRNA(Leu) [cytoplasm] + 0.001 tRNA(Met) [cytoplasm] + 0.008 tRNA(Asn) [cytoplasm] + 0.004 tRNA(Pro) [cytoplasm] + 0.004 tRNA(Gln) [cytoplasm] + 0.008 tRNA(Arg) [cytoplasm] + 0.011 tRNA(Ser) [cytoplasm] + 0.003 tRNA(Thr) [cytoplasm] + 0.007 tRNA(Val) [cytoplasm] + 0.003 tRNA(Trp) [cytoplasm] + 0.003 tRNA(Tyr) [cytoplasm] + 0.105 capacity pm_translation [cytoplasm] + 0.21 ADP [cytoplasm] + 0.00525 capacity pm_folding [cytoplasm] + 0.00525 capacity pm_tom_translocation [cytoplasm] + 0.105 ADP [mitochondrion] + 0.105 phosphate [mitochondrion] + 0.105 H+ [mitochondrion] + 0.00525 capacity pm_tim23_translocation [cytoplasm] + macromolecule YBR268W (P36532) [mitochondrion]. production reaction for YBR268W (µmol), no gene assigned.
- 0.036 Ala-tRNA(Ala) + 1.756 GTP + 2.634 H2O + 0.011 Cys-tRNA(Cys) + 0.047 Asp-tRNA(Asp) + 0.054 Glu-tRNA(Glu) + 0.035 Phe-tRNA(Phe) + 0.057 Gly-tRNA(Gly) + 0.02 His-tRNA(His) + 0.073 Ile-tRNA(Ile) + 0.051 Lys-tRNA(Lys) + 0.092 Leu-tRNA(Leu) + 0.008 Met-tRNA(Met) + 0.057 Asn-tRNA(Asn) + 0.029 Pro-tRNA(Pro) + 0.041 Gln-tRNA(Gln) + 0.025 Arg-tRNA(Arg) + 0.093 Ser-tRNA(Ser) + 0.053 Thr-tRNA(Thr) + 0.053 Val-tRNA(Val) + 0.016 Trp-tRNA(Trp) + 0.027 Tyr-tRNA(Tyr) + 0.002 Zn(2+) + 0.878 ATP → 0.036 tRNA(Ala) + 1.756 GDP + 2.634 phosphate + 3.512 H+ + 0.011 tRNA(Cys) + 0.047 tRNA(Asp) + 0.054 tRNA(Glu) + 0.035 tRNA(Phe) + 0.057 tRNA(Gly) + 0.02 tRNA(His) + 0.073 tRNA(Ile) + 0.051 tRNA(Lys) + 0.092 tRNA(Leu) + 0.008 tRNA(Met) + 0.057 tRNA(Asn) + 0.029 tRNA(Pro) + 0.041 tRNA(Gln) + 0.025 tRNA(Arg) + 0.093 tRNA(Ser) + 0.053 tRNA(Thr) + 0.053 tRNA(Val) + 0.016 tRNA(Trp) + 0.027 tRNA(Tyr) + 0.878 capacity pm_translation + 0.878 ADP + 0.0439 capacity pm_folding + macromolecule YBR281C (P38149) in the cytoplasm. production reaction for YBR281C (µmol), no gene assigned.
- 4 macromolecule YBR281C (P38149) [cytoplasm] + 2 macromolecule YNL191W (P53871) [cytoplasm] + 0.013032 fwd efficiency GTHRDH_syn_enzyme [cytoplasm] → 4.226 compartment density for c [cytoplasm] + 4.226 compartment density for cell [cell]. GTHRDH_syn_enzyme concentration (µmol), encoded by DUG2 [YBR281C] and DUG3 [YNL191W].
- 0.004 Ala-tRNA(Ala) [cytoplasm] + 0.292 GTP [cytoplasm] + 0.584 H2O [cytoplasm] + 0.001 Cys-tRNA(Cys) [cytoplasm] + 0.004 Asp-tRNA(Asp) [cytoplasm] + 0.006 Glu-tRNA(Glu) [cytoplasm] + 0.006 Phe-tRNA(Phe) [cytoplasm] + 0.016 Gly-tRNA(Gly) [cytoplasm] + 0.002 His-tRNA(His) [cytoplasm] + 0.006 Ile-tRNA(Ile) [cytoplasm] + 0.018 Lys-tRNA(Lys) [cytoplasm] + 0.01 Leu-tRNA(Leu) [cytoplasm] + 0.003 Met-tRNA(Met) [cytoplasm] + 0.008 Asn-tRNA(Asn) [cytoplasm] + 0.009 Pro-tRNA(Pro) [cytoplasm] + 0.004 Gln-tRNA(Gln) [cytoplasm] + 0.009 Arg-tRNA(Arg) [cytoplasm] + 0.009 Ser-tRNA(Ser) [cytoplasm] + 0.011 Thr-tRNA(Thr) [cytoplasm] + 0.01 Val-tRNA(Val) [cytoplasm] + 0.002 Trp-tRNA(Trp) [cytoplasm] + 0.008 Tyr-tRNA(Tyr) [cytoplasm] + 0.292 ATP [cytoplasm] + 0.146 ATP [mitochondrion] + 0.146 H2O [mitochondrion] → 0.004 tRNA(Ala) [cytoplasm] + 0.292 GDP [cytoplasm] + 0.584 phosphate [cytoplasm] + 0.73 H+ [cytoplasm] + 0.001 tRNA(Cys) [cytoplasm] + 0.004 tRNA(Asp) [cytoplasm] + 0.006 tRNA(Glu) [cytoplasm] + 0.006 tRNA(Phe) [cytoplasm] + 0.016 tRNA(Gly) [cytoplasm] + 0.002 tRNA(His) [cytoplasm] + 0.006 tRNA(Ile) [cytoplasm] + 0.018 tRNA(Lys) [cytoplasm] + 0.01 tRNA(Leu) [cytoplasm] + 0.003 tRNA(Met) [cytoplasm] + 0.008 tRNA(Asn) [cytoplasm] + 0.009 tRNA(Pro) [cytoplasm] + 0.004 tRNA(Gln) [cytoplasm] + 0.009 tRNA(Arg) [cytoplasm] + 0.009 tRNA(Ser) [cytoplasm] + 0.011 tRNA(Thr) [cytoplasm] + 0.01 tRNA(Val) [cytoplasm] + 0.002 tRNA(Trp) [cytoplasm] + 0.008 tRNA(Tyr) [cytoplasm] + 0.146 capacity pm_translation [cytoplasm] + 0.292 ADP [cytoplasm] + 0.0073 capacity pm_folding [cytoplasm] + 0.0073 capacity pm_tom_translocation [cytoplasm] + 0.146 ADP [mitochondrion] + 0.146 phosphate [mitochondrion] + 0.146 H+ [mitochondrion] + 0.0073 capacity pm_tim23_translocation [cytoplasm] + macromolecule YBR282W (P36526) [mitochondrion]. production reaction for YBR282W (µmol), no gene assigned.
- 0.027 Ala-tRNA(Ala) [cytoplasm] + 0.598 GTP [cytoplasm] + 1.196 H2O [cytoplasm] + 0.004 Cys-tRNA(Cys) [cytoplasm] + 0.014 Asp-tRNA(Asp) [cytoplasm] + 0.009 Glu-tRNA(Glu) [cytoplasm] + 0.014 Phe-tRNA(Phe) [cytoplasm] + 0.028 Gly-tRNA(Gly) [cytoplasm] + 0.002 His-tRNA(His) [cytoplasm] + 0.018 Ile-tRNA(Ile) [cytoplasm] + 0.023 Lys-tRNA(Lys) [cytoplasm] + 0.03 Leu-tRNA(Leu) [cytoplasm] + 0.007 Met-tRNA(Met) [cytoplasm] + 0.008 Asn-tRNA(Asn) [cytoplasm] + 0.011 Pro-tRNA(Pro) [cytoplasm] + 0.007 Gln-tRNA(Gln) [cytoplasm] + 0.014 Arg-tRNA(Arg) [cytoplasm] + 0.026 Ser-tRNA(Ser) [cytoplasm] + 0.025 Thr-tRNA(Thr) [cytoplasm] + 0.02 Val-tRNA(Val) [cytoplasm] + 0.001 Trp-tRNA(Trp) [cytoplasm] + 0.011 Tyr-tRNA(Tyr) [cytoplasm] + 0.598 ATP [cytoplasm] + 0.299 ATP [mitochondrion] + 0.299 H2O [mitochondrion] → 0.027 tRNA(Ala) [cytoplasm] + 0.598 GDP [cytoplasm] + 1.196 phosphate [cytoplasm] + 1.495 H+ [cytoplasm] + 0.004 tRNA(Cys) [cytoplasm] + 0.014 tRNA(Asp) [cytoplasm] + 0.009 tRNA(Glu) [cytoplasm] + 0.014 tRNA(Phe) [cytoplasm] + 0.028 tRNA(Gly) [cytoplasm] + 0.002 tRNA(His) [cytoplasm] + 0.018 tRNA(Ile) [cytoplasm] + 0.023 tRNA(Lys) [cytoplasm] + 0.03 tRNA(Leu) [cytoplasm] + 0.007 tRNA(Met) [cytoplasm] + 0.008 tRNA(Asn) [cytoplasm] + 0.011 tRNA(Pro) [cytoplasm] + 0.007 tRNA(Gln) [cytoplasm] + 0.014 tRNA(Arg) [cytoplasm] + 0.026 tRNA(Ser) [cytoplasm] + 0.025 tRNA(Thr) [cytoplasm] + 0.02 tRNA(Val) [cytoplasm] + 0.001 tRNA(Trp) [cytoplasm] + 0.011 tRNA(Tyr) [cytoplasm] + 0.299 capacity pm_translation [cytoplasm] + 0.598 ADP [cytoplasm] + 0.01495 capacity pm_folding [cytoplasm] + 0.01495 capacity pm_tom_translocation [cytoplasm] + 0.299 ADP [mitochondrion] + 0.299 phosphate [mitochondrion] + 0.299 H+ [mitochondrion] + 0.01495 capacity pm_tim22_translocation [cytoplasm] + macromolecule YBR291C (P38152) [mitochondrial membrane]. production reaction for YBR291C (µmol), no gene assigned.
- macromolecule YBR291C (P38152) [mitochondrial membrane] + 214.698 fwd efficiency CITtcm_enzyme [cytoplasm] + 193.228 rev efficiency CITtcm_enzyme [cytoplasm] → 0.299 compartment density for mm [mitochondrial membrane] + 0.299 compartment density for cell [cell]. CITtcm_enzyme concentration (µmol), encoded by CTP1 [YBR291C].
- macromolecule YBR291C (P38152) [mitochondrial membrane] + 193.228 fwd efficiency CITtbm_enzyme [cytoplasm] + 214.698 rev efficiency CITtbm_enzyme [cytoplasm] → 0.299 compartment density for mm [mitochondrial membrane] + 0.299 compartment density for cell [cell]. CITtbm_enzyme concentration (µmol), encoded by CTP1 [YBR291C].
- macromolecule YBR291C (P38152) [mitochondrial membrane] + 193.228 fwd efficiency CITtam_enzyme [cytoplasm] + 214.698 rev efficiency CITtam_enzyme [cytoplasm] → 0.299 compartment density for mm [mitochondrial membrane] + 0.299 compartment density for cell [cell]. CITtam_enzyme concentration (µmol), encoded by CTP1 [YBR291C].
- 0.027 Ala-tRNA(Ala) [cytoplasm] + 0.948 GTP [cytoplasm] + 1.422 H2O [cytoplasm] + 0.008 Cys-tRNA(Cys) [cytoplasm] + 0.009 Asp-tRNA(Asp) [cytoplasm] + 0.007 Glu-tRNA(Glu) [cytoplasm] + 0.033 Phe-tRNA(Phe) [cytoplasm] + 0.039 Gly-tRNA(Gly) [cytoplasm] + 0.003 His-tRNA(His) [cytoplasm] + 0.049 Ile-tRNA(Ile) [cytoplasm] + 0.02 Lys-tRNA(Lys) [cytoplasm] + 0.074 Leu-tRNA(Leu) [cytoplasm] + 0.01 Met-tRNA(Met) [cytoplasm] + 0.021 Asn-tRNA(Asn) [cytoplasm] + 0.014 Pro-tRNA(Pro) [cytoplasm] + 0.013 Gln-tRNA(Gln) [cytoplasm] + 0.016 Arg-tRNA(Arg) [cytoplasm] + 0.058 Ser-tRNA(Ser) [cytoplasm] + 0.031 Thr-tRNA(Thr) [cytoplasm] + 0.022 Val-tRNA(Val) [cytoplasm] + 0.006 Trp-tRNA(Trp) [cytoplasm] + 0.014 Tyr-tRNA(Tyr) [cytoplasm] + 0.474 ATP [cytoplasm] → 0.027 tRNA(Ala) [cytoplasm] + 0.948 GDP [cytoplasm] + 1.422 phosphate [cytoplasm] + 1.896 H+ [cytoplasm] + 0.008 tRNA(Cys) [cytoplasm] + 0.009 tRNA(Asp) [cytoplasm] + 0.007 tRNA(Glu) [cytoplasm] + 0.033 tRNA(Phe) [cytoplasm] + 0.039 tRNA(Gly) [cytoplasm] + 0.003 tRNA(His) [cytoplasm] + 0.049 tRNA(Ile) [cytoplasm] + 0.02 tRNA(Lys) [cytoplasm] + 0.074 tRNA(Leu) [cytoplasm] + 0.01 tRNA(Met) [cytoplasm] + 0.021 tRNA(Asn) [cytoplasm] + 0.014 tRNA(Pro) [cytoplasm] + 0.013 tRNA(Gln) [cytoplasm] + 0.016 tRNA(Arg) [cytoplasm] + 0.058 tRNA(Ser) [cytoplasm] + 0.031 tRNA(Thr) [cytoplasm] + 0.022 tRNA(Val) [cytoplasm] + 0.006 tRNA(Trp) [cytoplasm] + 0.014 tRNA(Tyr) [cytoplasm] + 0.474 capacity pm_translation [cytoplasm] + 0.474 ADP [cytoplasm] + 0.0237 capacity pm_folding [cytoplasm] + macromolecule YBR293W (P38358) [vacuole]. production reaction for YBR293W (µmol), no gene assigned.
- macromolecule YBR293W (P38358) [vacuole] + 45 fwd efficiency LYSt6_iso1_enzyme [cytoplasm] → 0.474 compartment density for v [vacuole] + 0.474 compartment density for cell [cell]. LYSt6_iso1_enzyme concentration (µmol), encoded by VBA2 [YBR293W].
- macromolecule YBR293W (P38358) [vacuole] + 45 fwd efficiency ARGt6_iso1_enzyme [cytoplasm] → 0.474 compartment density for v [vacuole] + 0.474 compartment density for cell [cell]. ARGt6_iso1_enzyme concentration (µmol), encoded by VBA2 [YBR293W].
- macromolecule YBR293W (P38358) [vacuole] + 45 fwd efficiency HISt6_iso1_enzyme [cytoplasm] → 0.474 compartment density for v [vacuole] + 0.474 compartment density for cell [cell]. HISt6_iso1_enzyme concentration (µmol), encoded by VBA2 [YBR293W].
- macromolecule YBR293W (P38358) [vacuole] + 45 fwd efficiency TYRt6_iso1_enzyme [cytoplasm] → 0.474 compartment density for v [vacuole] + 0.474 compartment density for cell [cell]. TYRt6_iso1_enzyme concentration (µmol), encoded by VBA2 [YBR293W].
- 0.058 Ala-tRNA(Ala) [cytoplasm] + 1.718 GTP [cytoplasm] + 6.013 H2O [cytoplasm] + 0.014 Cys-tRNA(Cys) [cytoplasm] + 0.043 Asp-tRNA(Asp) [cytoplasm] + 0.043 Glu-tRNA(Glu) [cytoplasm] + 0.046 Phe-tRNA(Phe) [cytoplasm] + 0.046 Gly-tRNA(Gly) [cytoplasm] + 0.015 His-tRNA(His) [cytoplasm] + 0.063 Ile-tRNA(Ile) [cytoplasm] + 0.05 Lys-tRNA(Lys) [cytoplasm] + 0.075 Leu-tRNA(Leu) [cytoplasm] + 0.011 Met-tRNA(Met) [cytoplasm] + 0.041 Asn-tRNA(Asn) [cytoplasm] + 0.039 Pro-tRNA(Pro) [cytoplasm] + 0.018 Gln-tRNA(Gln) [cytoplasm] + 0.031 Arg-tRNA(Arg) [cytoplasm] + 0.081 Ser-tRNA(Ser) [cytoplasm] + 0.057 Thr-tRNA(Thr) [cytoplasm] + 0.074 Val-tRNA(Val) [cytoplasm] + 0.016 Trp-tRNA(Trp) [cytoplasm] + 0.038 Tyr-tRNA(Tyr) [cytoplasm] + 4.295 ATP [cytoplasm] + 0.001 GPI anchored protein (1 short and 1 long chain FAs) [endoplasmic reticulum] + 0.002 protein N-glycosylated [cell envelope] → 0.058 tRNA(Ala) [cytoplasm] + 1.718 GDP [cytoplasm] + 6.013 phosphate [cytoplasm] + 6.872 H+ [cytoplasm] + 0.014 tRNA(Cys) [cytoplasm] + 0.043 tRNA(Asp) [cytoplasm] + 0.043 tRNA(Glu) [cytoplasm] + 0.046 tRNA(Phe) [cytoplasm] + 0.046 tRNA(Gly) [cytoplasm] + 0.015 tRNA(His) [cytoplasm] + 0.063 tRNA(Ile) [cytoplasm] + 0.05 tRNA(Lys) [cytoplasm] + 0.075 tRNA(Leu) [cytoplasm] + 0.011 tRNA(Met) [cytoplasm] + 0.041 tRNA(Asn) [cytoplasm] + 0.039 tRNA(Pro) [cytoplasm] + 0.018 tRNA(Gln) [cytoplasm] + 0.031 tRNA(Arg) [cytoplasm] + 0.081 tRNA(Ser) [cytoplasm] + 0.057 tRNA(Thr) [cytoplasm] + 0.074 tRNA(Val) [cytoplasm] + 0.016 tRNA(Trp) [cytoplasm] + 0.038 tRNA(Tyr) [cytoplasm] + 0.859 capacity pm_translation [cytoplasm] + 4.295 ADP [cytoplasm] + 0.04295 capacity pm_folding [cytoplasm] + 0.003 protein [endoplasmic reticulum] + 0.859 capacity pm_secretion [cytoplasm] + macromolecule YBR294W (P38359) [cell envelope]. production reaction for YBR294W (µmol), no gene assigned.
- macromolecule YBR294W (P38359) [cell envelope] + 1016.92 fwd efficiency SO4ti_iso1_enzyme [cytoplasm] → 0.859 compartment density for ce [cell envelope] + 0.859 compartment density for cell [cell]. SO4ti_iso1_enzyme concentration (µmol), encoded by SUL1 [YBR294W].
- 0.075 Ala-tRNA(Ala) [cytoplasm] + 2.432 GTP [cytoplasm] + 8.512 H2O [cytoplasm] + 0.042 Cys-tRNA(Cys) [cytoplasm] + 0.054 Asp-tRNA(Asp) [cytoplasm] + 0.076 Glu-tRNA(Glu) [cytoplasm] + 0.039 Phe-tRNA(Phe) [cytoplasm] + 0.088 Gly-tRNA(Gly) [cytoplasm] + 0.029 His-tRNA(His) [cytoplasm] + 0.095 Ile-tRNA(Ile) [cytoplasm] + 0.077 Lys-tRNA(Lys) [cytoplasm] + 0.096 Leu-tRNA(Leu) [cytoplasm] + 0.019 Met-tRNA(Met) [cytoplasm] + 0.051 Asn-tRNA(Asn) [cytoplasm] + 0.034 Pro-tRNA(Pro) [cytoplasm] + 0.031 Gln-tRNA(Gln) [cytoplasm] + 0.055 Arg-tRNA(Arg) [cytoplasm] + 0.136 Ser-tRNA(Ser) [cytoplasm] + 0.08 Thr-tRNA(Thr) [cytoplasm] + 0.109 Val-tRNA(Val) [cytoplasm] + 0.006 Trp-tRNA(Trp) [cytoplasm] + 0.024 Tyr-tRNA(Tyr) [cytoplasm] + 6.08 ATP [cytoplasm] + 0.001 GPI anchored protein (1 short and 1 long chain FAs) [endoplasmic reticulum] + 0.002 protein N-glycosylated [cell envelope] → 0.075 tRNA(Ala) [cytoplasm] + 2.432 GDP [cytoplasm] + 8.512 phosphate [cytoplasm] + 9.728 H+ [cytoplasm] + 0.042 tRNA(Cys) [cytoplasm] + 0.054 tRNA(Asp) [cytoplasm] + 0.076 tRNA(Glu) [cytoplasm] + 0.039 tRNA(Phe) [cytoplasm] + 0.088 tRNA(Gly) [cytoplasm] + 0.029 tRNA(His) [cytoplasm] + 0.095 tRNA(Ile) [cytoplasm] + 0.077 tRNA(Lys) [cytoplasm] + 0.096 tRNA(Leu) [cytoplasm] + 0.019 tRNA(Met) [cytoplasm] + 0.051 tRNA(Asn) [cytoplasm] + 0.034 tRNA(Pro) [cytoplasm] + 0.031 tRNA(Gln) [cytoplasm] + 0.055 tRNA(Arg) [cytoplasm] + 0.136 tRNA(Ser) [cytoplasm] + 0.08 tRNA(Thr) [cytoplasm] + 0.109 tRNA(Val) [cytoplasm] + 0.006 tRNA(Trp) [cytoplasm] + 0.024 tRNA(Tyr) [cytoplasm] + 1.216 capacity pm_translation [cytoplasm] + 6.08 ADP [cytoplasm] + 0.0608 capacity pm_folding [cytoplasm] + 0.003 protein [endoplasmic reticulum] + 1.216 capacity pm_secretion [cytoplasm] + macromolecule YBR295W (P38360) [cell envelope]. production reaction for YBR295W (µmol), no gene assigned.
- macromolecule YBR295W (P38360) [cell envelope] + 45 fwd efficiency CD2abc1_enzyme [cytoplasm] → 1.216 compartment density for ce [cell envelope] + 1.216 compartment density for cell [cell]. CD2abc1_enzyme concentration (µmol), encoded by PCA1 [YBR295W].
- 0.055 Ala-tRNA(Ala) [cytoplasm] + 1.148 GTP [cytoplasm] + 4.018 H2O [cytoplasm] + 0.005 Cys-tRNA(Cys) [cytoplasm] + 0.024 Asp-tRNA(Asp) [cytoplasm] + 0.02 Glu-tRNA(Glu) [cytoplasm] + 0.027 Phe-tRNA(Phe) [cytoplasm] + 0.046 Gly-tRNA(Gly) [cytoplasm] + 0.007 His-tRNA(His) [cytoplasm] + 0.053 Ile-tRNA(Ile) [cytoplasm] + 0.024 Lys-tRNA(Lys) [cytoplasm] + 0.053 Leu-tRNA(Leu) [cytoplasm] + 0.015 Met-tRNA(Met) [cytoplasm] + 0.026 Asn-tRNA(Asn) [cytoplasm] + 0.018 Pro-tRNA(Pro) [cytoplasm] + 0.015 Gln-tRNA(Gln) [cytoplasm] + 0.016 Arg-tRNA(Arg) [cytoplasm] + 0.048 Ser-tRNA(Ser) [cytoplasm] + 0.038 Thr-tRNA(Thr) [cytoplasm] + 0.047 Val-tRNA(Val) [cytoplasm] + 0.018 Trp-tRNA(Trp) [cytoplasm] + 0.019 Tyr-tRNA(Tyr) [cytoplasm] + 2.87 ATP [cytoplasm] + 0.001 GPI anchored protein (1 short and 1 long chain FAs) [endoplasmic reticulum] + 0.002 protein N-glycosylated [cell envelope] → 0.055 tRNA(Ala) [cytoplasm] + 1.148 GDP [cytoplasm] + 4.018 phosphate [cytoplasm] + 4.592 H+ [cytoplasm] + 0.005 tRNA(Cys) [cytoplasm] + 0.024 tRNA(Asp) [cytoplasm] + 0.02 tRNA(Glu) [cytoplasm] + 0.027 tRNA(Phe) [cytoplasm] + 0.046 tRNA(Gly) [cytoplasm] + 0.007 tRNA(His) [cytoplasm] + 0.053 tRNA(Ile) [cytoplasm] + 0.024 tRNA(Lys) [cytoplasm] + 0.053 tRNA(Leu) [cytoplasm] + 0.015 tRNA(Met) [cytoplasm] + 0.026 tRNA(Asn) [cytoplasm] + 0.018 tRNA(Pro) [cytoplasm] + 0.015 tRNA(Gln) [cytoplasm] + 0.016 tRNA(Arg) [cytoplasm] + 0.048 tRNA(Ser) [cytoplasm] + 0.038 tRNA(Thr) [cytoplasm] + 0.047 tRNA(Val) [cytoplasm] + 0.018 tRNA(Trp) [cytoplasm] + 0.019 tRNA(Tyr) [cytoplasm] + 0.574 capacity pm_translation [cytoplasm] + 2.87 ADP [cytoplasm] + 0.0287 capacity pm_folding [cytoplasm] + 0.003 protein [endoplasmic reticulum] + 0.574 capacity pm_secretion [cytoplasm] + macromolecule YBR296C (P38361) [cell envelope]. production reaction for YBR296C (µmol), no gene assigned.
- macromolecule YBR296C (P38361) [cell envelope] + 114.907 fwd efficiency PIt8_iso1_enzyme [cytoplasm] + 69.5186 rev efficiency PIt8_iso1_enzyme [cytoplasm] → 0.574 compartment density for ce [cell envelope] + 0.574 compartment density for cell [cell]. PIt8_iso1_enzyme concentration (µmol), encoded by PHO89 [YBR296C].
- 0.056 Ala-tRNA(Ala) [cytoplasm] + 1.228 GTP [cytoplasm] + 4.298 H2O [cytoplasm] + 0.018 Cys-tRNA(Cys) [cytoplasm] + 0.026 Asp-tRNA(Asp) [cytoplasm] + 0.036 Glu-tRNA(Glu) [cytoplasm] + 0.034 Phe-tRNA(Phe) [cytoplasm] + 0.049 Gly-tRNA(Gly) [cytoplasm] + 0.003 His-tRNA(His) [cytoplasm] + 0.04 Ile-tRNA(Ile) [cytoplasm] + 0.036 Lys-tRNA(Lys) [cytoplasm] + 0.062 Leu-tRNA(Leu) [cytoplasm] + 0.018 Met-tRNA(Met) [cytoplasm] + 0.025 Asn-tRNA(Asn) [cytoplasm] + 0.021 Pro-tRNA(Pro) [cytoplasm] + 0.018 Gln-tRNA(Gln) [cytoplasm] + 0.021 Arg-tRNA(Arg) [cytoplasm] + 0.044 Ser-tRNA(Ser) [cytoplasm] + 0.032 Thr-tRNA(Thr) [cytoplasm] + 0.033 Val-tRNA(Val) [cytoplasm] + 0.016 Trp-tRNA(Trp) [cytoplasm] + 0.026 Tyr-tRNA(Tyr) [cytoplasm] + 3.07 ATP [cytoplasm] + 0.001 GPI anchored protein (1 short and 1 long chain FAs) [endoplasmic reticulum] + 0.002 protein N-glycosylated [cell envelope] → 0.056 tRNA(Ala) [cytoplasm] + 1.228 GDP [cytoplasm] + 4.298 phosphate [cytoplasm] + 4.912 H+ [cytoplasm] + 0.018 tRNA(Cys) [cytoplasm] + 0.026 tRNA(Asp) [cytoplasm] + 0.036 tRNA(Glu) [cytoplasm] + 0.034 tRNA(Phe) [cytoplasm] + 0.049 tRNA(Gly) [cytoplasm] + 0.003 tRNA(His) [cytoplasm] + 0.04 tRNA(Ile) [cytoplasm] + 0.036 tRNA(Lys) [cytoplasm] + 0.062 tRNA(Leu) [cytoplasm] + 0.018 tRNA(Met) [cytoplasm] + 0.025 tRNA(Asn) [cytoplasm] + 0.021 tRNA(Pro) [cytoplasm] + 0.018 tRNA(Gln) [cytoplasm] + 0.021 tRNA(Arg) [cytoplasm] + 0.044 tRNA(Ser) [cytoplasm] + 0.032 tRNA(Thr) [cytoplasm] + 0.033 tRNA(Val) [cytoplasm] + 0.016 tRNA(Trp) [cytoplasm] + 0.026 tRNA(Tyr) [cytoplasm] + 0.614 capacity pm_translation [cytoplasm] + 3.07 ADP [cytoplasm] + 0.0307 capacity pm_folding [cytoplasm] + 0.003 protein [endoplasmic reticulum] + 0.614 capacity pm_secretion [cytoplasm] + macromolecule YBR298C (P38156) [cell envelope]. production reaction for YBR298C (µmol), no gene assigned.
- macromolecule YBR298C (P38156) [cell envelope] → 0.614 compartment density for ce [cell envelope] + 0.614 compartment density for cell [cell]. MALTt2_iso1_enzyme concentration (µmol), encoded by MAL31 [YBR298C].
- 0.025 Ala-tRNA(Ala) + 1.168 GTP + 1.752 H2O + 0.005 Cys-tRNA(Cys) + 0.045 Asp-tRNA(Asp) + 0.043 Glu-tRNA(Glu) + 0.042 Phe-tRNA(Phe) + 0.037 Gly-tRNA(Gly) + 0.014 His-tRNA(His) + 0.035 Ile-tRNA(Ile) + 0.046 Lys-tRNA(Lys) + 0.038 Leu-tRNA(Leu) + 0.008 Met-tRNA(Met) + 0.029 Asn-tRNA(Asn) + 0.028 Pro-tRNA(Pro) + 0.017 Gln-tRNA(Gln) + 0.026 Arg-tRNA(Arg) + 0.044 Ser-tRNA(Ser) + 0.033 Thr-tRNA(Thr) + 0.023 Val-tRNA(Val) + 0.02 Trp-tRNA(Trp) + 0.026 Tyr-tRNA(Tyr) + 0.584 ATP → 0.025 tRNA(Ala) + 1.168 GDP + 1.752 phosphate + 2.336 H+ + 0.005 tRNA(Cys) + 0.045 tRNA(Asp) + 0.043 tRNA(Glu) + 0.042 tRNA(Phe) + 0.037 tRNA(Gly) + 0.014 tRNA(His) + 0.035 tRNA(Ile) + 0.046 tRNA(Lys) + 0.038 tRNA(Leu) + 0.008 tRNA(Met) + 0.029 tRNA(Asn) + 0.028 tRNA(Pro) + 0.017 tRNA(Gln) + 0.026 tRNA(Arg) + 0.044 tRNA(Ser) + 0.033 tRNA(Thr) + 0.023 tRNA(Val) + 0.02 tRNA(Trp) + 0.026 tRNA(Tyr) + 0.584 capacity pm_translation + 0.584 ADP + 0.0292 capacity pm_folding + macromolecule YBR299W (P38158) in the cytoplasm. production reaction for YBR299W (µmol), no gene assigned.
- macromolecule YBR299W (P38158) [cytoplasm] → 0.584 compartment density for c [cytoplasm] + 0.584 compartment density for cell [cell]. r_4420_iso1_enzyme concentration (µmol), encoded by MAL32 [YBR299W].
- macromolecule YBR299W (P38158) [cytoplasm] + 30.06 fwd efficiency MLTG1e_iso1_enzyme [cytoplasm] → 0.584 compartment density for c [cytoplasm] + 0.584 compartment density for cell [cell]. MLTG1e_iso1_enzyme concentration (µmol), encoded by MAL32 [YBR299W].
- macromolecule YBR299W (P38158) [cytoplasm] + 12.816 fwd efficiency MALT_iso1_enzyme [cytoplasm] → 0.584 compartment density for c [cytoplasm] + 0.584 compartment density for cell [cell]. MALT_iso1_enzyme concentration (µmol), encoded by MAL32 [YBR299W].
- 0.029 Ala-tRNA(Ala) [cytoplasm] + 1.042 GTP [cytoplasm] + 2.084 H2O [cytoplasm] + 0.005 Cys-tRNA(Cys) [cytoplasm] + 0.022 Asp-tRNA(Asp) [cytoplasm] + 0.019 Glu-tRNA(Glu) [cytoplasm] + 0.026 Phe-tRNA(Phe) [cytoplasm] + 0.024 Gly-tRNA(Gly) [cytoplasm] + 0.008 His-tRNA(His) [cytoplasm] + 0.033 Ile-tRNA(Ile) [cytoplasm] + 0.042 Lys-tRNA(Lys) [cytoplasm] + 0.064 Leu-tRNA(Leu) [cytoplasm] + 0.005 Met-tRNA(Met) [cytoplasm] + 0.032 Asn-tRNA(Asn) [cytoplasm] + 0.026 Pro-tRNA(Pro) [cytoplasm] + 0.024 Gln-tRNA(Gln) [cytoplasm] + 0.026 Arg-tRNA(Arg) [cytoplasm] + 0.049 Ser-tRNA(Ser) [cytoplasm] + 0.034 Thr-tRNA(Thr) [cytoplasm] + 0.021 Val-tRNA(Val) [cytoplasm] + 0.007 Trp-tRNA(Trp) [cytoplasm] + 0.025 Tyr-tRNA(Tyr) [cytoplasm] + 1.042 ATP [cytoplasm] + 0.521 ATP [mitochondrion] + 0.521 H2O [mitochondrion] → 0.029 tRNA(Ala) [cytoplasm] + 1.042 GDP [cytoplasm] + 2.084 phosphate [cytoplasm] + 2.605 H+ [cytoplasm] + 0.005 tRNA(Cys) [cytoplasm] + 0.022 tRNA(Asp) [cytoplasm] + 0.019 tRNA(Glu) [cytoplasm] + 0.026 tRNA(Phe) [cytoplasm] + 0.024 tRNA(Gly) [cytoplasm] + 0.008 tRNA(His) [cytoplasm] + 0.033 tRNA(Ile) [cytoplasm] + 0.042 tRNA(Lys) [cytoplasm] + 0.064 tRNA(Leu) [cytoplasm] + 0.005 tRNA(Met) [cytoplasm] + 0.032 tRNA(Asn) [cytoplasm] + 0.026 tRNA(Pro) [cytoplasm] + 0.024 tRNA(Gln) [cytoplasm] + 0.026 tRNA(Arg) [cytoplasm] + 0.049 tRNA(Ser) [cytoplasm] + 0.034 tRNA(Thr) [cytoplasm] + 0.021 tRNA(Val) [cytoplasm] + 0.007 tRNA(Trp) [cytoplasm] + 0.025 tRNA(Tyr) [cytoplasm] + 0.521 capacity pm_translation [cytoplasm] + 1.042 ADP [cytoplasm] + 0.02605 capacity pm_folding [cytoplasm] + 0.02605 capacity pm_tom_translocation [cytoplasm] + 0.521 ADP [mitochondrion] + 0.521 phosphate [mitochondrion] + 0.521 H+ [mitochondrion] + 0.02605 capacity pm_tim22_translocation [cytoplasm] + macromolecule YCL004W (P25578) [mitochondrial membrane]. production reaction for YCL004W (µmol), no gene assigned.
- macromolecule YCL004W (P25578) [mitochondrial membrane] + 43.848 fwd efficiency r_2540_enzyme [cytoplasm] → 0.521 compartment density for mm [mitochondrial membrane] + 0.521 compartment density for cell [cell]. r_2540_enzyme concentration (µmol), encoded by PGS1 [YCL004W].
- macromolecule YCL004W (P25578) [mitochondrial membrane] + 43.848 fwd efficiency r_2537_enzyme [cytoplasm] → 0.521 compartment density for mm [mitochondrial membrane] + 0.521 compartment density for cell [cell]. r_2537_enzyme concentration (µmol), encoded by PGS1 [YCL004W].
- macromolecule YCL004W (P25578) [mitochondrial membrane] + 43.848 fwd efficiency r_2536_enzyme [cytoplasm] → 0.521 compartment density for mm [mitochondrial membrane] + 0.521 compartment density for cell [cell]. r_2536_enzyme concentration (µmol), encoded by PGS1 [YCL004W].
- macromolecule YCL004W (P25578) [mitochondrial membrane] + 43.848 fwd efficiency r_2541_enzyme [cytoplasm] → 0.521 compartment density for mm [mitochondrial membrane] + 0.521 compartment density for cell [cell]. r_2541_enzyme concentration (µmol), encoded by PGS1 [YCL004W].
- macromolecule YCL004W (P25578) [mitochondrial membrane] + 43.848 fwd efficiency r_2538_enzyme [cytoplasm] → 0.521 compartment density for mm [mitochondrial membrane] + 0.521 compartment density for cell [cell]. r_2538_enzyme concentration (µmol), encoded by PGS1 [YCL004W].
- macromolecule YCL004W (P25578) [mitochondrial membrane] + 43.848 fwd efficiency r_2539_enzyme [cytoplasm] → 0.521 compartment density for mm [mitochondrial membrane] + 0.521 compartment density for cell [cell]. r_2539_enzyme concentration (µmol), encoded by PGS1 [YCL004W].
- 0.007 Ala-tRNA(Ala) [cytoplasm] + 0.146 GTP [cytoplasm] + 0.219 H2O [cytoplasm] + 0.001 Cys-tRNA(Cys) [cytoplasm] + 0.001 Asp-tRNA(Asp) [cytoplasm] + 0.002 Glu-tRNA(Glu) [cytoplasm] + 0.006 Phe-tRNA(Phe) [cytoplasm] + 0.001 Gly-tRNA(Gly) [cytoplasm] + 0.001 His-tRNA(His) [cytoplasm] + 0.004 Ile-tRNA(Ile) [cytoplasm] + 0.001 Lys-tRNA(Lys) [cytoplasm] + 0.008 Leu-tRNA(Leu) [cytoplasm] + 0.006 Met-tRNA(Met) [cytoplasm] + 0.002 Asn-tRNA(Asn) [cytoplasm] + 0.004 Pro-tRNA(Pro) [cytoplasm] + 0.002 Gln-tRNA(Gln) [cytoplasm] + 0.004 Arg-tRNA(Arg) [cytoplasm] + 0.006 Ser-tRNA(Ser) [cytoplasm] + 0.004 Thr-tRNA(Thr) [cytoplasm] + 0.009 Val-tRNA(Val) [cytoplasm] + 0.003 Trp-tRNA(Trp) [cytoplasm] + 0.001 Tyr-tRNA(Tyr) [cytoplasm] + 0.073 ATP [cytoplasm] → 0.007 tRNA(Ala) [cytoplasm] + 0.146 GDP [cytoplasm] + 0.219 phosphate [cytoplasm] + 0.292 H+ [cytoplasm] + 0.001 tRNA(Cys) [cytoplasm] + 0.001 tRNA(Asp) [cytoplasm] + 0.002 tRNA(Glu) [cytoplasm] + 0.006 tRNA(Phe) [cytoplasm] + 0.001 tRNA(Gly) [cytoplasm] + 0.001 tRNA(His) [cytoplasm] + 0.004 tRNA(Ile) [cytoplasm] + 0.001 tRNA(Lys) [cytoplasm] + 0.008 tRNA(Leu) [cytoplasm] + 0.006 tRNA(Met) [cytoplasm] + 0.002 tRNA(Asn) [cytoplasm] + 0.004 tRNA(Pro) [cytoplasm] + 0.002 tRNA(Gln) [cytoplasm] + 0.004 tRNA(Arg) [cytoplasm] + 0.006 tRNA(Ser) [cytoplasm] + 0.004 tRNA(Thr) [cytoplasm] + 0.009 tRNA(Val) [cytoplasm] + 0.003 tRNA(Trp) [cytoplasm] + 0.001 tRNA(Tyr) [cytoplasm] + 0.073 capacity pm_translation [cytoplasm] + 0.073 ADP [cytoplasm] + 0.00365 capacity pm_folding [cytoplasm] + macromolecule YCL005W-A (Q3E7B6) [vacuole]. production reaction for YCL005W-A (µmol), no gene assigned.
- 0.025 Ala-tRNA(Ala) [cytoplasm] + 0.618 GTP [cytoplasm] + 1.236 H2O [cytoplasm] + 0.006 Cys-tRNA(Cys) [cytoplasm] + 0.013 Asp-tRNA(Asp) [cytoplasm] + 0.023 Glu-tRNA(Glu) [cytoplasm] + 0.006 Phe-tRNA(Phe) [cytoplasm] + 0.013 Gly-tRNA(Gly) [cytoplasm] + 0.01 His-tRNA(His) [cytoplasm] + 0.016 Ile-tRNA(Ile) [cytoplasm] + 0.01 Lys-tRNA(Lys) [cytoplasm] + 0.034 Leu-tRNA(Leu) [cytoplasm] + 0.007 Met-tRNA(Met) [cytoplasm] + 0.013 Asn-tRNA(Asn) [cytoplasm] + 0.017 Pro-tRNA(Pro) [cytoplasm] + 0.012 Gln-tRNA(Gln) [cytoplasm] + 0.021 Arg-tRNA(Arg) [cytoplasm] + 0.031 Ser-tRNA(Ser) [cytoplasm] + 0.02 Thr-tRNA(Thr) [cytoplasm] + 0.026 Val-tRNA(Val) [cytoplasm] + 0.001 Trp-tRNA(Trp) [cytoplasm] + 0.005 Tyr-tRNA(Tyr) [cytoplasm] + 0.618 ATP [cytoplasm] + 0.309 ATP [mitochondrion] + 0.309 H2O [mitochondrion] → 0.025 tRNA(Ala) [cytoplasm] + 0.618 GDP [cytoplasm] + 1.236 phosphate [cytoplasm] + 1.545 H+ [cytoplasm] + 0.006 tRNA(Cys) [cytoplasm] + 0.013 tRNA(Asp) [cytoplasm] + 0.023 tRNA(Glu) [cytoplasm] + 0.006 tRNA(Phe) [cytoplasm] + 0.013 tRNA(Gly) [cytoplasm] + 0.01 tRNA(His) [cytoplasm] + 0.016 tRNA(Ile) [cytoplasm] + 0.01 tRNA(Lys) [cytoplasm] + 0.034 tRNA(Leu) [cytoplasm] + 0.007 tRNA(Met) [cytoplasm] + 0.013 tRNA(Asn) [cytoplasm] + 0.017 tRNA(Pro) [cytoplasm] + 0.012 tRNA(Gln) [cytoplasm] + 0.021 tRNA(Arg) [cytoplasm] + 0.031 tRNA(Ser) [cytoplasm] + 0.02 tRNA(Thr) [cytoplasm] + 0.026 tRNA(Val) [cytoplasm] + 0.001 tRNA(Trp) [cytoplasm] + 0.005 tRNA(Tyr) [cytoplasm] + 0.309 capacity pm_translation [cytoplasm] + 0.618 ADP [cytoplasm] + 0.01545 capacity pm_folding [cytoplasm] + 0.01545 capacity pm_tom_translocation [cytoplasm] + 0.309 ADP [mitochondrion] + 0.309 phosphate [mitochondrion] + 0.309 H+ [mitochondrion] + 0.01545 capacity pm_tim23_translocation [cytoplasm] + macromolecule YCL009C (P25605) [mitochondrion]. production reaction for YCL009C (µmol), no gene assigned.
- macromolecule YCL009C (P25605) [mitochondrion] + macromolecule YMR108W (P07342) [mitochondrion] + 66.5343 fwd efficiency ACHBSm_iso1_enzyme [cytoplasm] → 0.996 compartment density for m [mitochondrion] + 0.996 compartment density for cell [cell]. ACHBSm_iso1_enzyme concentration (µmol), encoded by ILV6 [YCL009C] and ILV2 [YMR108W].
- macromolecule YCL009C (P25605) [mitochondrion] + macromolecule YMR108W (P07342) [mitochondrion] + 66.5343 fwd efficiency ACLSm_iso1_enzyme [cytoplasm] → 0.996 compartment density for m [mitochondrion] + 0.996 compartment density for cell [cell]. ACLSm_iso1_enzyme concentration (µmol), encoded by ILV6 [YCL009C] and ILV2 [YMR108W].